Ubiquinone and other terpenoid-quinone biosynthesis in Lactobacillus paracasei subsp paracasei ATCC 25302
Subsystem of AGORA2 Lactobacillus paracasei subsp paracasei ATCC 25302, a genome-scale metabolic model of Lactobacillus paracasei subsp paracasei ATCC 25302, version 2.01. It holds 6 reactions and 6 genes.
Reactions are grouped by the subsystem they have in other AGORA2 strains.

1. 1,4-dihydroxy-2-naphthoyl-CoA hydrolase (NCOAH)
   1,4-Dihydroxy-2-naphthoyl-CoA + H2O -> CoA + 1,4-Dihydroxy-2-naphthoate + H+  (cytoplasm)
   Genes: 525337.3.2397.peg

2. 1,4-dihydroxy-2-naphthoate octaprenyltransferase (DHNAOT)
   1,4-Dihydroxy-2-naphthoate + all-trans-Octaprenyl diphosphate -> 2-Demethylmenaquinone 8 + CO2 + H+ + Diphosphate  (cytoplasm)
   Genes: 525337.3.1497.peg or 525337.3.1498.peg

3. S-adenosylmethione:2-demthylmenaquinone methyltransferase (menaquinone 8) (AMMQT8r)
   2-Demethylmenaquinone 8 + S-Adenosyl-L-methionine <-> S-Adenosyl-L-homocysteine + H+ + Menaquinone 8  (cytoplasm)
   Genes: 525337.3.peg.1241

4. 2-heptaprenyl-1,4-naphthoquinone methyltransferase (EC 2.1.1.163) (PHYQS), EC 2.1.1.-
   S-Adenosyl-L-methionine + Demethylphylloquinone <-> S-Adenosyl-L-homocysteine + H+ + phylloquinone  (cytoplasm)
   Genes: 525337.3.peg.1241

5. 2-succinyl-5-enolpyruvyl-6-hydroxy-3-cyclohexene-1-carboxylic-acid synthase (SEPHCHS), EC 2.2.1.9
   2-Oxoglutarate + H+ + Isochorismate -> 2-Succinyl-5-enolpyruvyl-6-hydroxy-3-cyclohexene-1-carboxylate + CO2  (cytoplasm)
   Genes: 525337.3.2645.peg

6. O-succinylbenzoate-CoA synthase (SUCBZS), EC 4.2.1.-
   2-Succinyl-6-hydroxy-2,4-cyclohexadiene-1-carboxylate -> H2O + o-Succinylbenzoate  (cytoplasm)
   Genes: 525337.3.1240.peg

Genes: 525337.3.peg.1241, 525337.3.1497.peg, 525337.3.1498.peg, 525337.3.2397.peg, 525337.3.2645.peg, 525337.3.1240.peg